One subsystem of Path2Models BMID000000140222, a genome-scale metabolic model of Escherichia coli str. K-12 substr. MG1655: 1 reaction and 1 gene.
The model assigns no subsystems; reactions are grouped by the KEGG pathway of their KEGG reaction, so a group may be only a fragment of its pathway. Arrows are two-way because the pipeline did not curate directions.

1. (1S,2R)-1-C-(indol-3-yl)glycerol 3-phosphate D-glyceraldehyde-3-phosphate-lyase, EC 4.1.2.8, 4.2.1.20
   indole + D-glyceraldehyde 3-phosphate <=> (1S,2R)-1-C-(indol-3-yl)glycerol 3-phosphate(2-)  (intracellular)
   Genes: trpA
   KEGG R02340

Subsystem: Benzoxazinoid biosynthesis